One subsystem of AGORA2 Staphylococcus aureus subsp aureus CIG1835, a genome-scale metabolic model of Staphylococcus aureus subsp aureus CIG1835, version 2.01: 67 reactions and 30 genes.

- 2,3-cyclic UMP(1-) + H2O -> 3-UMP(2-) + H+ in the cytosol. 2,3-Cyclic UMP 3-nucleotidohydrolase (EC 3.1.4.16), encoded by DH60_RS09585 or DH60_RS05970.
- 2,3-Cyclic CMP + H2O -> 3-cmp + H+ in the cytosol. 2,3-Cyclic CMP 3-nucleotidohydrolase (EC 3.1.4.16), encoded by DH60_RS05970 or DH60_RS09585.
- 2,3-Cyclic AMP + H2O -> 3-AMP(2-) + H+ in the cytosol. 2,3-Cyclic AMP 3-nucleotidohydrolase (EC 3.1.4.16), encoded by DH60_RS09585 or DH60_RS05970.
- 2,3-Cyclic GMP + H2O -> 3-GMP + H+ in the cytosol. 2,3-Cyclic GMP 3-nucleotidohydrolase (EC 3.1.4.16), encoded by DH60_RS09585 or DH60_RS05970.
- AMP + ATP <-> 2 ADP in the cytosol. Adenylate Kinase (EC 2.7.4.3), encoded by 931441.3.2499_17.peg.
- AMP + triphosphate(5-) <-> ADP + Diphosphate in the cytosol. adenylate kinase (Inorganic triphosphate) (EC 2.7.4.3), encoded by DH60_RS16765.
- AMP + GTP <-> ADP + GDP in the cytosol. Adentylate Kinase (GTP) (EC 2.7.4.10, 2.7.4.4), encoded by 931441.3.2499_17.peg.
- ATP -> 3,5-cyclic AMP(1-) + Diphosphate in the cytosol. Adenylate Cyclase (EC 4.6.1.1), encoded by DH60_RS09490 or DH60_RS09490.
- ADPribose + H2O -> AMP + 2 H+ + alpha-D-Ribose 5-phosphate in the cytosol. ADPribose Diphosphatase (EC 3.6.1.13), encoded by DH60_RS13100.
- H2O + adenosine 3,5-bismonophosphate(4-) -> AMP + phosphate in the cytosol. 3, 5-Bisphosphate Nucleotidase (EC 3.1.3.7, 3.1.3.97), no gene assigned.
- ATP + Cytidine -> ADP + CMP + H+ in the cytosol. ATPcytidine 5-Phosphotransferase (EC 2.7.1.213, 2.7.1.48), encoded by DH60_RS13645.
- Cytidine + GTP -> CMP + GDP + H+ in the cytosol. cytidine kinase (GTP) (EC 2.7.1.213, 2.7.1.48), encoded by DH60_RS13645.
- ATP + CMP <-> ADP + CDP in the cytosol. Cytidylate Kinase (CMP) (EC 2.7.4.14, 2.7.4.25), encoded by DH60_RS12695.
- AMP + CTP <-> ADP + CDP in the cytosol. adenylate kinase (CTP), encoded by 931441.3.2499_17.peg.
- ATP + CDP <-> ADP + CTP in the cytosol. Nucleoside-Diphosphate Kinase (ATP:CDP) (EC 2.7.4.6), encoded by DH60_RS12655.
- CTP + Reduced thioredoxin -> dCTP + H2O + Oxidized thioredoxin in the cytosol. ribonucleoside-triphosphate reductase (CTP) (EC 1.17.4.2), encoded by DH60_RS04915.
- AMP + dCTP <-> ADP + dCDP in the cytosol. adenylate kinase (dCTP), encoded by 931441.3.2499_17.peg.
- ATP + dCMP <-> ADP + dCDP in the cytosol. Cytidylate Kinase (dCMP) (EC 2.7.4.13, 2.7.4.14, 2.7.4.25), encoded by DH60_RS12695.
- ATP + dCDP <-> ADP + dCTP in the cytosol. Nucleoside-Diphosphate Kinase (ATP:dCDP) (EC 2.7.4.6), encoded by DH60_RS12655.
- CDP + Reduced thioredoxin -> dCDP + H2O + Oxidized thioredoxin in the cytosol. Ribonucleoside-Diphosphate Reductase (CDP) (EC 1.17.4.1), encoded by DH60_RS08565 and DH60_RS08575 and DH60_RS08570.
- ATP + Deoxyuridine -> ADP + dUMP + H+ in the cytosol. Deoxyuridine Kinase (ATP:Deoxyuridine) (EC 2.7.1.145, 2.7.1.21), encoded by DH60_RS16405.
- dUMP + 5,10-Methylenetetrahydrofolate -> 7,8-Dihydrofolate + dTMP in the cytosol. Thymidylate Synthase (EC 2.1.1.45), encoded by 931441.3.1688_20.peg.
- ATP + dTMP -> ADP + dTDP in the cytosol. DTMP Kinase (EC 2.7.4.12, 2.7.4.13, 2.7.4.9), encoded by DH60_RS15180.
- AMP + dTTP <-> ADP + dTDP in the cytosol. adenylate kinase (dTTP), encoded by 931441.3.2499_17.peg.
- ATP + dTDP <-> ADP + dTTP in the cytosol. Nucleoside-Diphosphate Kinase (ATP:dTDP) (EC 2.7.4.6), encoded by DH60_RS12655.
- Deoxyuridine + phosphate <-> 2-Deoxy-D-ribose 1-phosphate + uracil in the cytosol. Deoxyuridine Phosphorylase (EC 2.4.2.1, 2.4.2.2, 2.4.2.3, 2.4.2.4), encoded by (DH60_RS0102845 or DH60_RS05930) or DH60_RS16485.
- H2O + Inosine -> Hypoxanthine + D-ribose in the cytosol. Inosine hydrolase (EC 3.2.2.8), encoded by DH60_RS06425.
- ATP + GDP <-> ADP + GTP in the cytosol. Nucleoside-Diphosphate Kinase (ATP:GDP) (EC 2.7.4.6), encoded by DH60_RS12655.
- ATP + UDP <-> ADP + UTP in the cytosol. Nucleoside-Diphosphate Kinase (ATP:UDP) (EC 2.7.4.6), encoded by 931441.3.1728_16.peg.
- ATP + Ammonium + UTP -> ADP + CTP + 2 H+ + phosphate in the cytosol. CTP Synthase (NH3) (EC 6.3.4.2), encoded by DH60_RS16440.
- Cytidine + UTP -> CMP + H+ + UDP in the cytosol. UTPcytidine 5-phosphotransferase (EC 2.7.1.48), encoded by DH60_RS13645.
- Reduced thioredoxin + UTP -> dUTP + H2O + Oxidized thioredoxin in the cytosol. ribonucleoside-triphosphate reductase (UTP) (EC 1.17.4.2), encoded by DH60_RS04915.
- AMP + dUTP <-> ADP + dUDP in the cytosol. adenylate kinase (dUTP), encoded by 931441.3.2499_17.peg.
- ATP + dUDP <-> ADP + dUTP in the cytosol. Nucleoside-Diphosphate Kinase (ATP:dUDP) (EC 2.7.4.6), encoded by DH60_RS12655.
- AMP + UTP <-> ADP + UDP in the cytosol. Uridine triphosphate:AMP phosphotransferase (EC 2.7.4.10), encoded by 931441.3.2499_17.peg.
- AMP + H2O -> Adenosine + phosphate in the cytosol. 5-Nucleotidase (AMP) (EC 3.1.3.5), encoded by DH60_RS05505.
- Adenosine + phosphate <-> Adenine + alpha-D-Ribose 1-phosphate in the cytosol. Purine-Nucleoside Phosphorylase (Adenosine) (EC 2.4.2.1), encoded by DH60_RS0102845 or DH60_RS05930.
- phosphate + xanthosine <-> alpha-D-Ribose 1-phosphate + Xanthine in the cytosol. Purine-Nucleoside Phosphorylase (Xanthosine) (EC 2.4.2.-, 2.4.2.1), encoded by DH60_RS05930 or DH60_RS0102845.
- ADP + Reduced thioredoxin -> dADP + H2O + Oxidized thioredoxin in the cytosol. Ribonucleoside-Diphosphate Reductase (ADP) (EC 1.17.4.1), encoded by DH60_RS08575 and DH60_RS08570 and DH60_RS08565.
- AMP + dATP <-> ADP + dADP in the cytosol. adenylate kinase (dATP), encoded by 931441.3.2499_17.peg.
- dATP + GMP <-> dADP + GDP in the cytosol. guanylate kinase (GMPdATP) (EC 2.7.4.8), encoded by DH60_RS10505.
- ATP + dADP <-> ADP + dATP in the cytosol. Nucleoside-Diphosphate Kinase (ATP:dADP) (EC 2.7.4.6), encoded by DH60_RS12655.
- ATP + dAMP(2-) <-> ADP + dADP in the cytosol. ATP:AMP Phosphotransferase Ec:2.7.4.11, encoded by DH60_RS16765.
- GDP + Reduced thioredoxin -> dGDP + H2O + Oxidized thioredoxin in the cytosol. Ribonucleoside-Diphosphate Reductase (GDP) (EC 1.17.4.1), encoded by DH60_RS08565 and DH60_RS08575 and DH60_RS08570.
- AMP + dGTP <-> ADP + dGDP in the cytosol. adenylate kinase (dGTP), encoded by 931441.3.2499_17.peg.
- ATP + dGMP <-> ADP + dGDP in the cytosol. Deoxyguanylate Kinase (dGMP:ATP) (EC 2.7.4.12, 2.7.4.13, 2.7.4.8), encoded by DH60_RS10505.
- ATP + dGDP <-> ADP + dGTP in the cytosol. Nucleoside-Diphosphate Kinase (ATP:dGDP) (EC 2.7.4.6), encoded by DH60_RS12655.
- Reduced thioredoxin + UDP -> dUDP + H2O + Oxidized thioredoxin in the cytosol. Ribonucleoside-Diphosphate Reductase (UDP) (EC 1.17.4.1), encoded by DH60_RS08570 and DH60_RS08575 and DH60_RS08565.
- ATP + Reduced thioredoxin -> dATP + H2O + Oxidized thioredoxin in the cytosol. ribonucleoside-triphosphate reductase (ATP) (EC 1.17.4.2), encoded by DH60_RS04915.
- GTP + Reduced thioredoxin -> dGTP + H2O + Oxidized thioredoxin in the cytosol. ribonucleoside-triphosphate reductase (GTP) (EC 1.17.4.2), encoded by DH60_RS04915.
- ATP + Thymidine -> ADP + dTMP + H+ in the cytosol. Thymidine Kinase (ATP:Thymidine) (EC 2.7.1.145, 2.7.1.21), encoded by DH60_RS16405.
- ATP + UMP -> ADP + UDP in the cytosol. uridylate kinase (UMP) (EC 2.7.4.22), no gene assigned.
- L-aspartate + GTP + IMP -> N6-(1,2-Dicarboxyethyl)-AMP + GDP + 2 H+ + phosphate in the cytosol. Adenylosuccinate Synthase (EC 6.3.4.4), encoded by 931441.3.257.peg.
- Cytidine + ITP(3-) -> CMP + H+ + IDP(3-) in the cytosol. ITPcytidine 5-phosphotransferase (EC 2.7.4.14), encoded by DH60_RS12695.
- ATP + IDP(3-) <-> ADP + ITP(3-) in the cytosol. Nucleoside-Diphosphate Kinase (ATP:IDP) (EC 2.7.4.6), encoded by DH60_RS12655.
- ATP + 2-deoxyadenosine -> ADP + dAMP(2-) + H+ in the cytosol. Deoxyadenosine Kinase (EC 2.7.1.145, 2.7.1.74, 2.7.1.76), encoded by (DH60_RS07690 or DH60_RS07685) and (DH60_RS07690 or DH60_RS07685).
- dAMP(2-) + H2O -> 2-deoxyadenosine + phosphate in the cytosol. 5-Nucleotidase (dAMP) (EC 3.1.3.5, 3.1.3.89), encoded by DH60_RS05505.
- ATP + GMP <-> ADP + GDP in the cytosol. Guanylate Kinase (GMP:ATP) (EC 2.7.4.8), encoded by DH60_RS10505.
- GMP + 2 H+ + NADPH -> IMP + NADP+ + Ammonium in the cytosol. GMP Reductase (EC 1.7.1.7), encoded by 931441.3.1422.peg.
- H2O + IMP + NAD+ -> H+ + NADH + Xanthosine 5-phosphate in the cytosol. IMP Dehydrogenase (EC 1.1.1.205), encoded by 931441.3.603_21.peg.
- ATP + L-glutamine + H2O + Xanthosine 5-phosphate -> AMP + L-glutamate + GMP + 2 H+ + Diphosphate in the cytosol. GMP Synthase (EC 6.3.5.2), encoded by 931441.3.602_17.peg.
- GMP + H2O -> Guanosine + phosphate in the cytosol. 5-Nucleotidase (GMP) (EC 3.1.3.5), encoded by DH60_RS05505.
- Guanosine + H2O -> Guanine + D-ribose in the cytosol. Guanosine ribohydrolase (EC 3.2.2.1), encoded by DH60_RS06425.
- H2O + Xanthosine 5-phosphate -> phosphate + xanthosine in the cytosol. 5-Nucleotidase (XMP) (EC 3.1.3.5), encoded by DH60_RS05505.
- H2O + xanthosine -> D-ribose + Xanthine in the cytosol. Xanthosine hydrolase (EC 3.2.2.8), encoded by DH60_RS06425.
- dGMP + H2O -> Deoxyguanosine + phosphate in the cytosol. 5-Nucleotidase (dGMP) (EC 3.1.3.5, 3.1.3.89), encoded by DH60_RS05505.
- ATP + Deoxyguanosine -> ADP + dGMP + H+ in the cytosol. ATP:Deoxyguanosine 5-Phosphotransferase (EC 2.7.1.113), encoded by (DH60_RS07685 or DH60_RS07690) and (DH60_RS07690 or DH60_RS07685).

Subsystem: Nucleotide interconversion